Inositol phosphate metabolism in Bacteroides sp. CAG:462 & sp. Marseille-P3684 (metagenomic species pangenome msp_0256)
Subsystem of Gut microbiome atlas model msp_0256, a genome-scale metabolic model of Bacteroides sp. CAG:462 & sp. Marseille-P3684 (metagenomic species pangenome msp_0256). It holds 4 reactions.
The model file names no subsystems; reactions are grouped by the subsystem or pathway that their identifiers have in BiGG, VMH, KEGG or MetaCyc, so a group may be only a fragment of its pathway.

1. myo-Inositol 4-phosphate phosphahydrolase, EC 3.1.3.25
   H2O + Inositol 4-phosphate -> Phosphate + H+ + L-Inositol  (cytosol)

2. 1-Phosphatidyl-D-myo-inositol inositolphosphohydrolase, EC 3.1.4.3, 4.6.1.13
   H2O + 1-Phosphatidyl-myo-inositol -> Inositol 1-phosphate + 1,2-Diacyl-sn-glycerol  (cytosol)

3. myo-Inositol 1-phosphate phosphahydrolase, EC 3.1.3.25
   H2O + Inositol 1-phosphate -> Phosphate + H+ + L-Inositol  (cytosol)

4. ATP:1-Phosphatidyl-1D-myo-inositol 4-phosphotransferase, EC 2.7.1.67
   ATP + 1-Phosphatidyl-myo-inositol -> ADP + Phosphatidylinositol 4-phosphate  (cytosol)